Valine, leucine and isoleucine degradation in an organism or community that the file does not name
Subsystem of nanno_CCMP537_ori (svooss/iSO1949_N_oceanica-GEM), a genome-scale metabolic model of an organism or community that the file does not name. It holds 31 reactions and 21 genes.

reaction | equation | compartment | EC | gene rule | PMID
HMGL: hydroxymethylglutaryl-coa lyase | Hydroxymethylglutaryl-CoA → Acetoacetate + Acetyl-CoA + H+ | mitochondrion | 4.1.3.4 | NSV4U007517.m.25726 | -
MGC: methylglutaconyl-coa hydratase | Hydroxymethylglutaryl-CoA ⇌ 3-Methylglutaconyl-CoA + H2O | mitochondrion | - | NSV4U007915.m.26248 | -
MHGS: hydroxymethylglutaryl-coa synthase | Acetoacetyl-CoA + Acetyl-CoA + H2O → CoA + Hydroxymethylglutaryl-CoA | cytoplasm | 2.3.3.10 | evm.model.NODE_378_length_18379_cov_44.799171.3 | -
OIVD3m: 2-oxoisovalerate dehydrogenase (acylating; 3-methyl-2-oxopentanoate), mitochondrial | (S)-3-Methyl-2-oxopentanoate + CoA + NAD+ → (S)-2-Methylbutanoyl-CoA + CO2 + NADH | mitochondrion | 1.2.1, 1.2.1.25 | evm.model.NODE_12998_length_82613_cov_45.756855.2 or evm.model.NODE_20335_length_78599_cov_23.928879.5 or NSV4U006503.m.24408 or NSV4U006503.m.24409 | -
MCDH(2mb2coa): 2-methylacyl-coa dehydrogenase, trans-2-Methylbut-2-enoyl-CoA forming | (S)-2-Methylbutanoyl-CoA + FAD → trans-2-Methylbut-2-enoyl-CoA + FADH2 | mitochondrion | - | evm.model.NODE_612_length_19930_cov_53.298798.5 | -
ECH(3hmbcoa): enoyl-coa hydratase, 3-Hydroxy-2-methylbutyryl-CoA forming | trans-2-Methylbut-2-enoyl-CoA + H2O → (S)-3-Hydroxy-2-methylbutyryl-CoA | mitochondrion | - | evm.model.NODE_7751_length_15947_cov_24.350849.4 | -
HMNOS: (2S,3S)-3-hydroxy-2-methylbutanoyl-CoA:NAD+ oxidoreductase | (S)-3-Hydroxy-2-methylbutyryl-CoA + NAD+ ⇌ 2-Methyl-3-acetoacetyl-CoA + H+ + NADH | mitochondrion | - | evm.model.NODE_4790_length_3560_cov_26.018259.1 or NSV4U002422.m.18347 | -
ACCAT: Acetyl-CoA C-acyltransferase | 2-Methyl-3-acetoacetyl-CoA + CoA → Acetyl-CoA + Propanoyl-CoA | mitochondrion | - | evm.model.NODE_6174_length_37662_cov_30.976820.4 | -
PDHe3mr: dihydrolipoamide dehydrogenase (E3), mitochondrial | Dihydrolipoamide + NAD+ ⇌ H+ + Lipoamide + NADH | mitochondrion | - | evm.model.NODE_16842_length_36323_cov_29.804449.13 | -
MOD(2mbdhl): 3-methyl-2-oxobutanoate dehydrogenase, 2-Methyl-1-hydroxybutyl-ThPP transforming | 2-Methyl-1-hydroxybutyl-ThPP + Lipoamide → S-(2-Methylbutanoyl)-dihydrolipoamide + Thiamine diphosphate | mitochondrion | - | evm.model.NODE_12998_length_82613_cov_45.756855.2 and (NSV4U006503.m.24408 or NSV4U006503.m.24409) | -
DHRT(2mbcoa): dihydrolipoyllysine-residue (2-methylpropanoyl)transferase, 2-Methylbutanoyl-CoA forming | S-(2-Methylbutanoyl)-dihydrolipoamide + CoA → (S)-2-Methylbutanoyl-CoA + Dihydrolipoamide | mitochondrion | - | evm.model.NODE_20335_length_78599_cov_23.928879.5 | -
MOD: 3-methyl-2-oxobutanoate dehydrogenase | 3-Methyl-2-oxobutanoate + H+ + Thiamine diphosphate → 2-Methyl-1-hydroxypropyl-ThPP + CO2 | mitochondrion | 1.2.4.4 | evm.model.NODE_12998_length_82613_cov_45.756855.2 and (NSV4U006503.m.24408 or NSV4U006503.m.24409) | -
MOD(2mhop): 3-methyl-2-oxobutanoate dehydrogenase, 2-Methyl-1-hydroxypropyl-ThPP transforming | 2-Methyl-1-hydroxypropyl-ThPP + Lipoamide → S-(2-Methylpropanoyl)-dihydrolipoamide + Thiamine diphosphate | mitochondrion | - | evm.model.NODE_12998_length_82613_cov_45.756855.2 and (NSV4U006503.m.24408 or NSV4U006503.m.24409) | -
DHRT(ibcoa): dihydrolipoyllysine-residue (2-methylpropanoyl)transferase, Isobutyryl-CoA forming | S-(2-Methylpropanoyl)-dihydrolipoamide + CoA → Dihydrolipoamide + Isobutyryl-CoA | mitochondrion | - | evm.model.NODE_20335_length_78599_cov_23.928879.5 | -
MCDH: 2-methylacyl-coa dehydrogenase, 2-Methylprop-2-enoyl-CoA forming | FAD + Isobutyryl-CoA → 2-Methylprop-2-enoyl-CoA + FADH2 | mitochondrion | - | evm.model.NODE_612_length_19930_cov_53.298798.5 | -
ECH(3hibutcoa): enoyl-coa hydratase, 3-Hydroxyisobutyryl-CoA forming | 2-Methylprop-2-enoyl-CoA + H2O → (S)-3-Hydroxyisobutyryl-CoA | mitochondrion | - | evm.model.NODE_7751_length_15947_cov_24.350849.4 | -
HIBH: 3-hydroxyisobutyryl-coa hydrolase, mitochondrial | (S)-3-Hydroxyisobutyryl-CoA + H2O → (S)-3-Hydroxyisobutyrate + CoA + H+ | mitochondrion | 3.1.2.4 | NSV4U005080.m.22448 | -
HMNO: 3-Hydroxy-2-methylpropanoate:NAD+ oxidoreductase | (S)-3-Hydroxyisobutyrate + NAD+ ⇌ H+ + (S)-Methylmalonate semialdehyde + NADH | mitochondrion | 1.1.1.31, 1.1.1.35 | evm.model.NODE_4790_length_3560_cov_26.018259.1 or NSV4U002422.m.18347 | -
ALDH: aldehyde dehydrogenase (NAD+) | H2O + (S)-Methylmalonate semialdehyde + NAD+ → 2 H+ + Methylmalonate + NADH | mitochondrion | 1.2.1.3 | evm.model.NODE_13267_length_38606_cov_34.764957.8 | -
MMSDH: methylmalonate-semialdehyde dehydrogenase (acylating) | CoA + (S)-Methylmalonate semialdehyde + NAD+ → CO2 + NADH + Propanoyl-CoA | mitochondrion | 1.2.1.27 | evm.model.NODE_7521_length_97004_cov_27.179478.30 or NSV4U004025.m.20877 | -
MOD(3mop): 3-methyl-2-oxobutanoate dehydrogenase, 3-Methyl-2-oxopentanoate transforming | (S)-3-Methyl-2-oxopentanoate + H+ + Thiamine diphosphate → 2-Methyl-1-hydroxybutyl-ThPP + CO2 | mitochondrion | - | evm.model.NODE_12998_length_82613_cov_45.756855.2 and (NSV4U006503.m.24408 or NSV4U006503.m.24409) | -
MOD(4mop): 3-methyl-2-oxobutanoate dehydrogenase, 4-Methyl-2-oxopentanoate transforming | 4-Methyl-2-oxopentanoate + H+ + Thiamine diphosphate → 3-Methyl-1-hydroxybutyl-ThPP + CO2 | mitochondrion | - | evm.model.NODE_12998_length_82613_cov_45.756855.2 and (NSV4U006503.m.24408 or NSV4U006503.m.24409) | -
MOD(3mhtpp): 3-methyl-2-oxobutanoate dehydrogenase, 3-Methyl-1-hydroxybutyl-ThPP transforming | 3-Methyl-1-hydroxybutyl-ThPP + Lipoamide → S-(3-Methylbutanoyl)-dihydrolipoamide + Thiamine diphosphate | mitochondrion | - | evm.model.NODE_12998_length_82613_cov_45.756855.2 and (NSV4U006503.m.24408 or NSV4U006503.m.24409) | -
DHRT(ivcoa): dihydrolipoyllysine-residue (2-methylpropanoyl)transferase, Isovaleryl-CoA forming | S-(3-Methylbutanoyl)-dihydrolipoamide + CoA → Dihydrolipoamide + Isovaleryl-CoA | mitochondrion | - | evm.model.NODE_20335_length_78599_cov_23.928879.5 | -
IVCDH: isovaleryl-coa dehydrogenase | FAD + Isovaleryl-CoA → 3-Methylbut-2-enoyl-CoA + FADH2 | mitochondrion | - | evm.model.NODE_612_length_19930_cov_53.298798.5 | -
ECH(3hivcoa): enoyl-coa hydratase, 3-Hydroxyisovaleryl-CoA forming | 3-Methylbut-2-enoyl-CoA + H2O ⇌ 3-Hydroxyisovaleryl-CoA | mitochondrion | - | evm.model.NODE_7751_length_15947_cov_24.350849.4 | -
MCTC: methylcrotonoyl-coa carboxylase | 3-Methylbut-2-enoyl-CoA + ATP + Bicarbonate → 3-Methylglutaconyl-CoA + ADP + Phosphate | mitochondrion | 6.4.1.4 | evm.model.NODE_6552_length_109823_cov_27.990576.28 and evm.model.NODE_1733_length_47506_cov_33.330063.17 | -
BCTA: branched-chain-amino-acid transaminase | (S)-3-Methyl-2-oxopentanoate + L-Glutamate ⇌ 2-Oxoglutarate + L-Isoleucine | cytoplasm | - | NSV4U001844.m.17353 | -
BCTA(glu): branched-chain-amino-acid transaminase, glutamate forming | 2-Oxoglutarate + L-Leucine ⇌ 4-Methyl-2-oxopentanoate + L-Glutamate | cytoplasm | - | NSV4U001844.m.17353 | -
BCTA(glu)h: branched-chain-amino-acid transaminase, glutamate forming, chloroplast | 2-Oxoglutarate + L-Leucine ⇌ 4-Methyl-2-oxopentanoate + L-Glutamate | H | - | NSV4U001844.m.17353 | -
BCTAh: branched-chain-amino-acid transaminase, chloroplast | (S)-3-Methyl-2-oxopentanoate + L-Glutamate ⇌ 2-Oxoglutarate + L-Isoleucine | H | 2.6.1.42 | evm.model.NODE_5457_length_19116_cov_28.227348.4 | -

Genes: evm.model.NODE_16842_length_36323_cov_29.804449.13, evm.model.NODE_6174_length_37662_cov_30.976820.4, evm.model.NODE_13267_length_38606_cov_34.764957.8, evm.model.NODE_20335_length_78599_cov_23.928879.5, evm.model.NODE_7751_length_15947_cov_24.350849.4, NSV4U005080.m.22448, NSV4U007517.m.25726, evm.model.NODE_4790_length_3560_cov_26.018259.1, NSV4U002422.m.18347, evm.model.NODE_612_length_19930_cov_53.298798.5, evm.model.NODE_6552_length_109823_cov_27.990576.28, evm.model.NODE_1733_length_47506_cov_33.330063.17, NSV4U007915.m.26248, evm.model.NODE_378_length_18379_cov_44.799171.3, evm.model.NODE_7521_length_97004_cov_27.179478.30, NSV4U004025.m.20877, evm.model.NODE_12998_length_82613_cov_45.756855.2, NSV4U006503.m.24408, NSV4U006503.m.24409, NSV4U001844.m.17353, evm.model.NODE_5457_length_19116_cov_28.227348.4